AGORA2 Streptococcus mutans NV1996: genome-scale metabolic model of Streptococcus mutans NV1996 (version 2.01)
AGORA2 reconstructs the metabolism of human-associated microbes: drafts from KBase/ModelSEED refined with the DEMETER pipeline (Heinken et al. 2023, PMID 36658342).

The model has 1389 reactions, 1364 metabolites and 821 genes. Metabolites by compartment: cytosol 1216, extracellular space 148.

Subsystems (reactions, genes):
- Exchange/demand reaction: 156, 125
- Transport, extracellular: 139, 91
- Glycerophospholipid metabolism: 130, 41
- Fatty acid synthesis: 105, 6
- Cell wall biosynthesis: 61, 34
- Nucleotide interconversion: 50, 45
- Glycolysis/gluconeogenesis: 32, 54
- Xenobiotics metabolism: 31, 18
- Folate metabolism: 27, 27
- Valine, leucine, and isoleucine metabolism: 26, 23
- Methionine and cysteine metabolism: 25, 27
- Pyrimidine synthesis: 23, 30
- Ubiquinone and other terpenoid-quinone biosynthesis: 21, 1
- Arginine and proline metabolism: 21, 25
- Purine catabolism: 19, 20
- Starch and sucrose metabolism: 19, 12
- Pyruvate metabolism: 18, 30
- Peptide metabolism: 18, 3
- Tryptophan metabolism: 17, 14
- Flavonoid, isoflavonoid, and polyphenol metabolism: 16, 12
- Histidine metabolism: 15, 24
- Aminosugar metabolism: 14, 21
- Citric acid cycle: 14, 14
- Glycine, serine, alanine, and threonine metabolism: 14, 25
- Phenylalanine metabolism: 14, 19
- Pyrimidine catabolism: 14, 14
- Pentose phosphate pathway: 14, 20
- Fructose and mannose metabolism: 14, 24
- NAD metabolism: 14, 14
- Pentose and glucuronate interconversions: 12, 16
- Vitamin B12 metabolism: 12, 3
- CoA synthesis: 11, 11
- Galactose metabolism: 11, 16
- Plant polysaccharide degradation: 11, 5
- Lysine metabolism: 11, 11
- Purine synthesis: 11, 17
- Fatty acid oxidation: 10, 7
- Reactions with no subsystem: 9, 13
- Propanoate metabolism: 8, 15
- Vitamin B6 metabolism: 8, 8
- Glutathione metabolism: 8, 9
- Urea cycle: 8, 8
- Alanine and aspartate metabolism: 8, 13
- Sulfur metabolism: 7, 10
- Heme synthesis: 7, 2
- Squalene and cholesterol synthesis: 7, 14
- Terpenoid backbone biosynthesis: 6, 3
- Vitamin B2 metabolism: 6, 11
- Glutamate metabolism: 6, 12
- Miscellaneous: 6, 10
- Inositol phosphate metabolism: 6, 6
- Tyrosine metabolism: 5, 12
- Beta-alanine metabolism: 5, 9
- Butanoate metabolism: 5, 9
- N-glycan degradation: 5, 3
- O-glycan degradation: 5, 2
- Thiamine metabolism: 5, 8
- Benzoate degradation: 4, 4
- Nucleotide salvage pathway: 4, 7
- Drug metabolism: 4, 4
- Nucleotide sugar metabolism: 4, 8
- Tetrahydrobiopterin metabolism: 4, 4
- Cholesterol metabolism: 4, 3
- Lipopolysaccharide biosynthesis: 4, 6
- Vitamin A metabolism: 4, 5
- Unassigned: 4, 9
- Sphingolipid metabolism: 3, 1
- Ascorbate and aldarate metabolism: 3, 4
- Glyoxylate and dicarboxylate metabolism: 3, 4
- Zeatin biosynthesis: 2, 2
- Cyanoamino acid metabolism: 2, 3
- Aminobenzoate degradation: 2, 2
- Atrazine degradation: 2, 2
- C5-branched dibasic acid metabolism: 2, 3
- Vitamin C metabolism: 2, 1
- Methane metabolism: 2, 2
- Bile acid metabolism: 2, 3
- tRNA Charging: 2, 1
- Histone phosphorylation: 2, 6
- Limonene and pinene degradation: 2, 2
- ROS detoxification: 2, 3
- Taurine and hypotaurine metabolism: 2, 2
- Carbon fixation pathways in prokaryotes: 1, 1
- Steroid metabolism: 1, 1
- Biotin metabolism: 1, 4
- Caffeine metabolism: 1, 1
- Toluene degradation: 1, 1
- Geraniol degradation: 1, 2
- Xylene degradation: 1, 1
- Biosynthesis of siderophore group nonribosomal peptides: 1, 2
- Primary amine metabolism: 1, 2
- Chloroalkane and chloroalkene degradation: 1, 1
- Oxidative phosphorylation: 1, 2
- Lipoate metabolism: 1, 1
- Carbon fixation in photosynthetic organisms: 1, 1
- Isoquinoline alkaloid biosynthesis: 1, 1
- Selenoamino acid metabolism: 1, 2
- Others: 1, 3
- CoA catabolism: 1, 1
- Bile acid synthesis: 1, 2